One subsystem of Lactobacillus nodensis DSM 19682 = JCM 14932 = NBRC 107160 (Tjmoutinho/Lactobacillus), a genome-scale metabolic model of Companilactobacillus nodensis DSM 19682 = JCM 14932 = NBRC 107160: 3 reactions and 1 gene.
The model file names no subsystems; reactions are grouped by the subsystem or pathway that their identifiers have in BiGG, VMH, KEGG or MetaCyc, so a group may be only a fragment of its pathway.

reaction | equation | compartment | EC | gene rule | PMID
(S)-Tetrahydrocolumbamine:oxigen oxidoreductase | 2 O2 + H+ + Isocorypalmine <-> 2 H2O2 + Columbamine | cytosol | 1.3.3.8 | 1423775_._4_._peg_._2113 | -
tetrahydropalmatine:oxygen oxidoreductase | 2 O2 + H+ + Tetrahydropalmatine <-> 2 H2O2 + Palmatine | cytosol | 1.3.3.8 | 1423775_._4_._peg_._2113 | -
(S)-Tetrahydroberberine:oxigen oxidoreductase | 2 O2 + H+ + (S)-Canadine <-> 2 H2O2 + Berberine | cytosol | 1.3.3.8 | 1423775_._4_._peg_._2113 | -

Subsystem: Isoquinoline alkaloid biosynthesis